One subsystem of KBase model GCF_001314975.1, a genome-scale metabolic model of Bacteroides thetaiotaomicron: 7 reactions and 12 genes.
The model file names no subsystems; reactions are grouped by the subsystem or pathway that their identifiers have in BiGG, VMH, KEGG or MetaCyc, so a group may be only a fragment of its pathway.

reaction | equation | compartment | EC | gene rule | PMID
ATP:D-tagatose-6-phosphate 1-phosphotransferase | ATP + D-Tagatose 6-phosphate <=> ADP + H+ + D-Tagatose 1,6-biphosphate | cytosol | 2.7.1.11, 2.7.1.144, 2.7.1.56 | Btheta7330_RS04755 and Btheta7330_RS07920 and Btheta7330_RS24060 | -
UDPglucose 4-epimerase | UDP-glucose <=> UDP-galactose | cytosol | 5.1.3.2 | Btheta7330_RS10365 and Btheta7330_RS10285 | -
a-galactosidase (stachyose) | H2O + Stachyose => Galactose + Melitose | cytosol | 3.2.1.22 | Btheta7330_RS22825 and Btheta7330_RS02915 and Btheta7330_RS00275 and Btheta7330_RS25055 and Btheta7330_RS25065 and Btheta7330_RS23785 | -
melibiose galactohydrolase | H2O + Melibiose <=> D-Glucose + Galactose | cytosol | 3.2.1.22 | Btheta7330_RS22825 and Btheta7330_RS02915 and Btheta7330_RS25055 and Btheta7330_RS23785 and Btheta7330_RS25065 and Btheta7330_RS00275 | -
ATP:D-galactose 1-phosphotransferase | ATP + Galactose <=> ADP + H+ + D-Galactose 1-phosphate | cytosol | 2.7.1.6 | Btheta7330_RS14640 | -
Raffinose galactohydrolase | H2O + Melitose => Sucrose + Galactose | cytosol | 3.2.1.22 | Btheta7330_RS22825 and Btheta7330_RS02915 and Btheta7330_RS25055 and Btheta7330_RS23785 and Btheta7330_RS25065 and Btheta7330_RS00275 | -
rxn03838 | H2O + Manninotriose => Galactose + Melibiose | cytosol | 3.2.1.22 | Btheta7330_RS22825 and Btheta7330_RS02915 and Btheta7330_RS00275 and Btheta7330_RS25055 and Btheta7330_RS25065 and Btheta7330_RS23785 | -

Subsystem: Galactose metabolism